A KEGG organism pathway
Organism: Mannheimia haemolytica USMARC_2286 (Prokaryotes > Bacteria > other Gammaproteobacteria > Mannheimia)
Derived from the reference map by orthology, which does not show that the pathway is active here.

[Reaction sequence 1]
1. 5-Phospho-alpha-D-ribose 1-diphosphate <=> 1-(5-Phospho-D-ribosyl)-ATP. 1-(5-Phospho-D-ribosyl)-ATP + Diphosphate <=> ATP + 5-Phospho-alpha-D-ribose 1-diphosphate (R01071, EC 2.4.2.17). Catalysed by ATP phosphoribosyltransferase: hisG (N220_01895).
2. 1-(5-Phospho-D-ribosyl)-ATP => Phosphoribosyl-AMP. 1-(5-Phospho-D-ribosyl)-ATP + H2O <=> Phosphoribosyl-AMP + Diphosphate (R04035, EC 3.6.1.31). Catalysed by phosphoribosyl-AMP cyclohydrolase / phosphoribosyl-ATP pyrophosphohydrolase: N220_11880.
3. Phosphoribosyl-AMP => 5-(5-Phospho-D-ribosylaminoformimino)-1-(5-phosphoribosyl)-imidazole-4-carboxamide. Phosphoribosyl-AMP + H2O <=> 5-(5-Phospho-D-ribosylaminoformimino)-1-(5-phosphoribosyl)-imidazole-4-carboxamide (R04037, EC 3.5.4.19). Catalysed by phosphoribosyl-AMP cyclohydrolase / phosphoribosyl-ATP pyrophosphohydrolase: N220_11880.
4. 5-(5-Phospho-D-ribosylaminoformimino)-1-(5-phosphoribosyl)-imidazole-4-carboxamide <=> N-(5'-Phospho-D-1'-ribulosylformimino)-5-amino-1-(5''-phospho-D-ribosyl)-4-imidazolecarboxamide (R04640, EC 5.3.1.16). Catalysed by phosphoribosylformimino-5-aminoimidazole carboxamide ribotide isomerase: N220_11895.
5. N-(5'-Phospho-D-1'-ribulosylformimino)-5-amino-1-(5''-phospho-D-ribosyl)-4-imidazolecarboxamide => D-erythro-1-(Imidazol-4-yl)glycerol 3-phosphate. N-(5'-Phospho-D-1'-ribulosylformimino)-5-amino-1-(5''-phospho-D-ribosyl)-4-imidazolecarboxamide + L-Glutamine <=> D-erythro-1-(Imidazol-4-yl)glycerol 3-phosphate + 1-(5'-Phosphoribosyl)-5-amino-4-imidazolecarboxamide + L-Glutamate (R04558, EC 4.3.2.10). Catalysed by imidazole glycerol-phosphate synthase subunit HisF: N220_11890; imidazole glycerol-phosphate synthase subunit HisH: N220_11905.
6. D-erythro-1-(Imidazol-4-yl)glycerol 3-phosphate => 3-(Imidazol-4-yl)-2-oxopropyl phosphate. D-erythro-1-(Imidazol-4-yl)glycerol 3-phosphate <=> 3-(Imidazol-4-yl)-2-oxopropyl phosphate + H2O (R03457, EC 4.2.1.19). Catalysed by imidazoleglycerol-phosphate dehydratase / histidinol-phosphatase: N220_11920.
7. 3-(Imidazol-4-yl)-2-oxopropyl phosphate <=> L-Histidinol phosphate. L-Histidinol phosphate + 2-Oxoglutarate <=> 3-(Imidazol-4-yl)-2-oxopropyl phosphate + L-Glutamate (R03243, EC 2.6.1.9). Catalysed by histidinol-phosphate aminotransferase: N220_07985, N220_11925.
8. L-Histidinol phosphate => L-Histidinol. L-Histidinol phosphate + H2O <=> L-Histidinol + Orthophosphate (R03013, EC 3.1.3.15). Catalysed by imidazoleglycerol-phosphate dehydratase / histidinol-phosphatase: N220_11920.
9. L-Histidinol => L-Histidinal. L-Histidinol + NAD+ <=> L-Histidinal + NADH + H+ (R03012, EC 1.1.1.23). Catalysed by histidinol dehydrogenase: hisD (N220_01900).
10. L-Histidinal => L-Histidine. L-Histidinal + H2O + NAD+ <=> L-Histidine + NADH + H+ (R01163, EC 1.1.1.23). Catalysed by histidinol dehydrogenase: hisD.

The pathway described above: Histidine metabolism - Mannheimia haemolytica USMARC_2286
KEGG pathway mhal00340
Class: Metabolism > Amino acid metabolism

[Modules complete in this genome]
* Histidine biosynthesis, PRPP => histidine (M00026)
